Sulfur metabolism - Sphingopyxis sp. PAMC25046
KEGG pathway sphx00920
Organism: Sphingopyxis sp. PAMC25046 (Prokaryotes > Bacteria > Alphaproteobacteria > Sphingopyxis)
Genes are placed on KEGG's reference pathway by orthology. The organism may not use every step.
Only part of this genome's gene assignments is listed here.
Class: Metabolism > Energy metabolism

Sulfur is an essential element for life and the metabolism of organic sulfur compounds plays an important role in the global sulfur cycle. Sulfur occurs in various oxidation states ranging from +6 in sulfate to -2 in sulfide (H2S). Sulfate reduction can occur in both an energy consuming assimilatory pathway and an energy producing dissimilatory pathway. The assimilatory pathway, which is found in a wide range of organisms, produces reduced sulfur compounds for the biosynthesis of S-containing amino acids and does not lead to direct excretion of sulfide. In the dissimilatory pathway, which is restricted to obligatory anaerobic bacterial and archaeal lineages, sulfate (or sulfur) is the terminal electron acceptor of the respiratory chain producing large quantities of inorganic sulfide. Both pathways start from the activation of sulfate by reaction with ATP to form adenylyl sulfate (APS). In the assimilatory pathway APS is converted to 3'-phosphoadenylyl sulfate (PAPS) and then reduced to sulfite, and sulfite is further reduced to sulfide by the assimilatory sulfite reductase. In the dissimilatory pathway APS is directly reduced to sulfite, and sulfite is further reduced to sulfide by the dissimilatory sulfite reductase. The capacity for oxidation of sulfur is quite widespread among bacteria and archaea, comprising phototrophs and chemolithoautotrophs. The SOX (sulfur-oxidation) system is a well-known sulfur oxidation pathway and is found in both photosynthetic and non-photosynthetic sulfur-oxidizing bacteria. Green sulfur bacteria and purple sulfur bacteria carry out anoxygenic photosynthesis with reduced sulfur compounds such as sulfide and elemental sulfur, as well as thiosulfate (in some species with the SOX system), as the electron donor for photoautotrophic growth. In some chemolithoautotrophic sulfur oxidizers (such as Thiobacillus denitrificans), it has been suggested that dissimilatory sulfur reduction enzymes operate in the reverse direction, forming a sulfur oxidation pathway from sulfite to APS and then to sulfate.

Cysteine biosynthesis, serine => cysteine (module M00021, complete in this genome):
1. L-Serine => O-Acetyl-L-serine. L-Serine + Acetyl-CoA <=> O-Acetyl-L-serine + CoA (R00586, EC 2.3.1.30). Catalysed by serine O-acetyltransferase: E5675_05020, cysE (E5675_12860).
2. O-Acetyl-L-serine + Hydrogen sulfide => L-Cysteine. O-Acetyl-L-serine + Hydrogen sulfide <=> L-Cysteine + Acetate (R00897, EC 2.5.1.47). Catalysed by cysteine synthase: E5675_06515, cysK (E5675_11830).

Assimilatory sulfate reduction, sulfate => H2S (module M00176, partly present):
1. Sulfate <=> Adenylyl sulfate. ATP + Sulfate <=> Diphosphate + Adenylyl sulfate (R00529, EC 2.7.7.4). Catalysed by bifunctional enzyme CysN/CysC: cysN (E5675_10370); sulfate adenylyltransferase subunit 2: cysD (E5675_10365).
2. Adenylyl sulfate => 3'-Phosphoadenylyl sulfate. ATP + Adenylyl sulfate <=> ADP + 3'-Phosphoadenylyl sulfate (R00509, EC 2.7.1.25). Catalysed by bifunctional enzyme CysN/CysC: cysN.
3. 3'-Phosphoadenylyl sulfate => Sulfite. Thioredoxin + 3'-Phosphoadenylyl sulfate <=> Thioredoxin disulfide + Sulfite + Adenosine 3',5'-bisphosphate (R02021, EC 1.8.4.8). Catalysed by phosphoadenosine phosphosulfate reductase: E5675_09195.
4. Sulfite <=> Hydrogen sulfide. Hydrogen sulfide + 3 NADP+ + 3 H2O <=> Sulfite + 3 NADPH + 3 H+ (R00858, EC 1.8.1.2). Catalysed by sulfite reductase (NADPH) hemoprotein beta-component: E5675_09210.

Dimethylsulfoniopropionate (DMSP) degradation, demethylation pathway, DMSP => methanethiol (module M00990, partly present):
1. S,S-Dimethyl-beta-propiothetin => 3-(Methylthio)propanoate. Reaction R10333.
2. 3-(Methylthio)propanoate => 3-(Methylthio)propanoyl-CoA. ATP + 3-(Methylthio)propanoate + CoA <=> AMP + Diphosphate + 3-(Methylthio)propanoyl-CoA (R10820, EC 6.2.1.44). Catalysed by 3-(methylthio)propionyl---CoA ligase: E5675_03640, E5675_06005, E5675_13390.
3. 3-(Methylthio)propanoyl-CoA => 3-(Methylthio)acryloyl-CoA. 3-(Methylthio)propanoyl-CoA + Acceptor <=> 3-(Methylthio)acryloyl-CoA + Reduced acceptor (R11130, EC 1.3.99.41). Catalysed by 3-(methylsulfanyl)propanoyl-CoA dehydrogenase: E5675_03970, E5675_09740, E5675_10300.
4. 3-(Methylthio)acryloyl-CoA => Methanethiol + Acetaldehyde. Reaction R10936.

Further reactions:
* 3'-Phosphoadenylyl sulfate => Adenylyl sulfate. 3'-Phosphoadenylyl sulfate + H2O <=> Adenylyl sulfate + Orthophosphate (R00508, EC 3.1.3.7). Catalysed by 3'(2'), 5'-bisphosphate nucleotidase: E5675_10375.
* Hydrogen sulfide => Polysulfide. n Hydrogen sulfide + n Quinone <=> Polysulfide + n Hydroquinone (R10152, EC 1.8.5.4). Catalysed by sulfide:quinone oxidoreductase: E5675_00240.
* Methanethiol => Dimethyl sulfide. S-Adenosyl-L-methionine + Methanethiol <=> S-Adenosyl-L-homocysteine + Dimethyl sulfide (R11546, EC 2.1.1.334). Catalysed by methanethiol S-methyltransferase: E5675_13960.
* Thiosulfate => Sulfite. Thiosulfate + Cyanide ion <=> Sulfite + Thiocyanate (R01931, EC 2.8.1.1). Catalysed by thiosulfate/3-mercaptopyruvate sulfurtransferase: sseA (E5675_18875).
* L-Homoserine => O-Succinyl-L-homoserine. Succinyl-CoA + L-Homoserine <=> CoA + O-Succinyl-L-homoserine (R01777, EC 2.3.1.46). Catalysed by homoserine O-acetyltransferase/O-succinyltransferase: E5675_12515, E5675_21205.

Modules complete in this genome:
* Cysteine biosynthesis, serine => cysteine (M00021)
